EMBL GEMs Megamonas hypermegale DSM 1672: Anaplerotic Reactions
Organism: Megamonas hypermegale DSM 1672
3 reactions and 4 genes.
The model file names no subsystems; reactions are grouped by the subsystem or pathway that their identifiers have in BiGG, VMH, KEGG or MetaCyc, so a group may be only a fragment of its pathway.

reaction | equation | compartment | EC | gene rule | PMID
Inorganic diphosphatase | H2O + Diphosphate → H+ + 2 Phosphate | cytosol | 3.6.1.1 | WP_027890290.1 or CKV65_RS08040 [WP_027890579_1] or CKV65_RS02885 [WP_027890897_1] | -
Inorganic triphosphatase | H2O + Inorganic triphosphate → H+ + Phosphate + Diphosphate | cytosol | 3.6.1.25 | WP_027890290.1 or CKV65_RS08040 [WP_027890579_1] | -
Phosphoenolpyruvate carboxykinase | ATP + Oxaloacetate → ADP + CO2 + Phosphoenolpyruvate | cytosol | 4.1.1.49 | pckA [WP_027889587_1] | -